Fructose and mannose metabolism in Megasphaera massiliensis
Subsystem of 1232428.0 (lanl/friendlyNets), a genome-scale metabolic model of Megasphaera massiliensis. It holds 11 reactions and 9 genes.
The model file names no subsystems; reactions are grouped by the subsystem or pathway that their identifiers have in BiGG, VMH, KEGG or MetaCyc, so a group may be only a fragment of its pathway.

1. ATP:D-fructose-1-phosphate 6-phosphotransferase (rxn01492_c0), EC 2.7.1.56
   ATP + D-fructose-1-phosphate → ADP + H+ + D-fructose-1,6-bisphosphate  (cytosol)
   Genes: UBS52820.1

2. ATP:D-mannose 6-phosphotransferase (rxn00975_c0), EC 2.7.1.1, 2.7.1.7
   D-Mannose + ATP → D-mannose-6-phosphate + ADP + H+  (cytosol)
   Genes: UBS52950.1 or UBS53030.1

3. D-Mannose 6-phosphate 1,6-phosphomutase (rxn01329_c0), EC 5.4.2.8
   D-mannose-6-phosphate ⇌ D-Mannose1-phosphate  (cytosol)
   Genes: UBS53936.1

4. D-sorbitol-6-phosphate:NAD 2-oxidoreductase (rxn03886_c0), EC 1.1.1.140
   Sorbitol 6-phosphate + NAD ⇌ NADH + H+ + D-fructose-6-phosphate  (cytosol)
   Genes: UBS54570.1

5. D-Fructose 1-phosphate D-glyceraldehyde-3-phosphate-lyase (rxn01870_c0), EC 4.1.2.13
   D-fructose-1-phosphate ⇌ D-Glyceraldehyde + Glycerone-phosphate  (cytosol)
   Genes: UBS53954.1

6. L-Rhamnulose-1-phosphate lactaldehyde-lyase (rxn01621_c0), EC 4.1.2.19
   L-Rhamnulose 1-phosphate ⇌ Glycerone-phosphate + L-Lactaldehyde  (cytosol)
   Genes: UBS54040.1

7. L-Rhamnose ketol-isomerase (rxn01761_c0), EC 5.3.1.14
   L-Rhamnose ⇌ L-Rhamnulose  (cytosol)
   Genes: UBS54041.1

8. ATP:L-rhamnulose 1-phosphotransferase (rxn02161_c0), EC 2.7.1.5
   L-Rhamnulose + ATP → L-Rhamnulose 1-phosphate + ADP + H+  (cytosol)
   Genes: UBS54042.1

9. L-Rhamnose ketol-isomerase (rxn15337_c0), EC 5.3.1.14
   beta-L-Rhamnose ⇌ L-Rhamnulose  (cytosol)
   Genes: UBS54041.1

10. L-Rhamnose ketol-isomerase (rxn15338_c0), EC 5.3.1.14
   alpha-L-Rhamnose ⇌ L-Rhamnulose  (cytosol)
   Genes: UBS54041.1

11. D-Mannitol-1-phosphate:NAD+ 5-oxidoreductase (rxn15354_c0), EC 1.1.1.140
   NAD + D-mannitol-1-phosphate → NADH + H+ + 6-O-phosphonato-beta-D-fructofuranose  (cytosol)

Genes: UBS52820.1, UBS52950.1, UBS53030.1, UBS54042.1, UBS54570.1, UBS53954.1, UBS54041.1, UBS54040.1, UBS53936.1